SRR9222458.asm1 (Gibbons-Lab/2021_microbiome_course_data): Exchange and demand reactions
Organism: an organism or community that the file does not name
234 reactions.

Boundary reactions, cytosol, leaves the system: (2R,4S)-2-methyl-2,3,3,4-tetrahydroxytetrahydrofuran.
Boundary reactions, extracellular space, both ways: (R)-Propane-1,2-diol; 1,5-Diaminopentane; 2,5-diketo-D-gluconate; 2 Hydroxymethyl phenol; N 2 methyl 3 5 dinitrophenyl 4 methyl 3 5 dinitroaniline; 2 methylpropanoic acid; 2-Phosphoglycolate; N N bis 3 5 dinitrotolyl amine; 3 Hydroxy 4 acetylthiobutanoic acid; 3 methylbutanoic acid; 3-Oxoadipate; 4-Aminobutanoate; 4-Aminobenzoate; 4-Hydroxy-benzyl alcohol; Trans 4 Hydroxy L proline; 4 Oxopentanoate; 5-Dehydro-D-gluconate; 5'-deoxyribose; L-alanine-L-glutamate; 3 Hydroxy 6acetylthiohexanoic acid; 3 hydroxy cis myristol 7 en; 3 hydroxynonanoic acid; L Arabinitol; Acetaldehyde; N-Acetyl-D-glucosamine; N-Acetyl-D-mannosamine; N-Acetylneuraminate; R Acetoin; Adenine; Ala L asp L; Ala L glu L; D-Alanine; L-Alanine; N-Acetyl-D-glucosamine(anhydrous)N-Acetylmuramic acid; L-Arabinose; Arbutin; L-Arginine; L-Ascorbate; L-Asparagine; L-Aspartate; Biotin; Calcium; Cellobiose; Cys Gly; Choline; Choline sulfate; N,N'-diacetylchitobiose; Citrate; Chloride; Carboxymycobactin T (R=8 carbon, final carbon is carboxyl group); CO2; Coenzyme A; Co2+; L-Carnitine; Crotonobetaine; Copper; Hydrogen cyanide; L-Cysteine; 2,3-dihydroxybenzoate; Diacetylchitobiose; Deoxyribose; Enterochelin; Formaldehyde; Iron(III) chelated carboxymycobactin T (R=8 carbon, final carbon is carboxyl group); Fe2+; Iron (Fe3+); Fe(III)dicitrate; Ferrypyoverdine P putida KT2440 specific; Fe-enterobactin; Folate; N-Formimidoyl-L-glutamate; D-Fructose; Fructoselysine; Sn-Glycero-3-phosphocholine; Sn-Glycero-3-phosphoethanolamine; Sn-Glycero-3-phospho-1-inositol; Glycerophosphoserine; Beta D-Galactose; D-Galactose; D-Galactarate; D Galactarate; Galactomannan(n=4 repeat units mannose, alpha-1,4 man); Galactomannan(n=6 repeat units mannose, alpha-1,4 man); Galactitol; D-Galacturonate; D-Glucosamine; Glycolaldehyde; D-Glucose; Alpha D-glucose; Glucomannan (n=4 repeat units, glc beta-1,4 man); Glucomannan (n=6 repeat units, glc beta-1,4 man); D Gluconate; D-Gluconate; D-Glucuronate; L-Glutamine; L-Glutamate; Beta-1,3/1,4-glucan (Barley, n=4, Glc beta1->3,4 Glc); Beta-1,3/1,4-glucan (Barley, n=6, Glc beta1->3,4 Glc); Glyoxylate; Gly asn L; Gly asp L; Glycine; Gly glu L; Gly pro L C7H12N2O3; Glycine betaine; Glycerol 3-phosphate; Glycolate; Reduced glutathione; Guanine; Hydrogen; H2O; Hydrogen sulfide; H+; Hydroxylamine; Bicarbonate; L-Histidine; Hydroquinone; Hexanoate (n-C6:0); Hypoxanthine; Isobutanol; L-Idonate; L-Isoleucine; Indole; Myo-Inositol; Iron bound extracellular staphyloferrin A; Iron bound extracellular staphyloferrin B; Potassium; Lactose; L-Leucine; Laminaribiose; Linoleic acid (all cis C18:2) n-6; L-Lysine; L-Lyxose; M-Xylene; Alpha Methyl D glucoside; D-Malate; L-Malate; Maltose; Maltoheptaose; Maltohexaose; Maltotriose; Maltotetraose; D-Mannose; 2(alpha-D-Mannosyl)-D-glycerate; Mannotetraose; Beta Methylglucoside; Melibiose; Methanol; Met L ala L C8H16N2O3S; D-Methionine.
Boundary reactions, extracellular space, both ways: L-Methionine; 1-O-methyl-Beta-D-glucuronate; L methionine R oxide; L Methionine S oxide; L-methionine-R-sulfoxide; L-Methionine Sulfoxide; Magnesium; Manganese; D-Mannitol; Molybdate; Nitrogen; Nicotinate; Nicotinamide; Ammonium; Nitrite; Nitrate; Nitric oxide; O2; D-Ornithine; Ornithine; P-methyltoluene; Phenylacetaldehyde; Phenylethyl alcohol; Phenethylamine; L-Phenylalanine; Protoheme; Phosphate; (R)-Pantothenate; Propionate (n-C3:0); Propanoyl phosphate; Diphosphate; L-Proline; Proline-histidine-glutamine tripeptide; Putrescine; Petroselaidic acid; Pyoverdine P putida specific; Raffinose; D-Ribose; Riboflavin C17H20N4O6; L-Rhamnose; Sulfur; Salmochelin-S4; Salmochelin-S4-Fe-III; Salicin; D-Sorbitol; Selenate; D-Serine; L-Serine; Serine-glutamine-glycine tripeptide; Selenite; Sulfate; Spermidine; Staphyloferrin A; Staphyloferrin B; Sucrose; D-Tagatose; L-tartrate; Taurine; Thiocyanate; Tetrathionate; Tagatose; Thiamin; L-Threonine; Thymine; 2 4 6 Trinitrotoluene; Toluene; Trehalose; L-Tryptophan; Thiosulfate; L-Tyrosine; Undecaprenyl diphosphate; Undecaprenyl phosphate; Uracil; Urate; Urea; D Valine; L-Valine; Xanthine; Xylotriose; D-Xylose; Xylan (4 backbone units, 1 glcur side chain); Xylobiose; Zinc.